Pathway: C5-Branched dibasic acid metabolism - Bacillus thuringiensis HD-789
KEGG pathway btn00660
Organism: Bacillus thuringiensis HD-789 (Prokaryotes > Bacteria > Bacilli > Bacillus)
Derived from the reference map by orthology, which does not show that the pathway is active here.
Class: Metabolism > Carbohydrate metabolism

[Isoleucine biosynthesis, pyruvate => 2-oxobutanoate (module M00535, partly present)]
1. Pyruvate => (R)-2-Methylmalate. Reaction R07399. No gene is listed for this step.
2. (R)-2-Methylmalate <=> 2-Methylmaleate. (R)-2-Methylmalate <=> 2-Methylmaleate + H2O (R03896, EC 4.2.1.35). Catalysed by 3-isopropylmalate/(R)-2-methylmalate dehydratase large subunit: BTF1_04715; 3-isopropylmalate/(R)-2-methylmalate dehydratase small subunit: leuD (BTF1_04720).
3. 2-Methylmaleate <=> D-erythro-3-Methylmalate. 2-Methylmaleate + H2O <=> D-erythro-3-Methylmalate (R03898, EC 4.2.1.35). Catalysed by 3-isopropylmalate/(R)-2-methylmalate dehydratase large subunit: BTF1_04715; 3-isopropylmalate/(R)-2-methylmalate dehydratase small subunit: leuD.
4. D-erythro-3-Methylmalate <=> 2-Oxobutanoate. 2-Oxobutanoate + CO2 + NADH + H+ <=> D-erythro-3-Methylmalate + NAD+ (R00994, EC 1.1.1.85). Catalysed by 3-isopropylmalate dehydrogenase: BTF1_04710.

[Further reactions]
* Pyruvate => (S)-2-Acetolactate. (S)-2-Acetolactate + CO2 <=> 2 Pyruvate (R00226, EC 2.2.1.6). Catalysed by acetolactate synthase I/II/III large subunit: BTF1_04690, BTF1_01965, BTF1_06640; acetolactate synthase I/III small subunit: ilvH (BTF1_04695), BTF1_06645.
* (S)-2-Acetolactate => (R)-Acetoin. (S)-2-Acetolactate <=> (R)-Acetoin + CO2 (R02948, EC 4.1.1.5). Catalysed by acetolactate decarboxylase: BTF1_01970.
* Itaconate <=> Itaconyl-CoA. ATP + Itaconate + CoA <=> ADP + Orthophosphate + Itaconyl-CoA (R02404, EC 6.2.1.5). Catalysed by succinyl-CoA synthetase alpha subunit: BTF1_17465; succinyl-CoA synthetase beta subunit: sucC (BTF1_17470).
